# Biosynthesis of cofactors - Mycolicibacterium crocinum (part 1 of 2)
KEGG pathway mcro01240
Organism: Mycolicibacterium crocinum (Prokaryotes > Bacteria > Actinomycetota > Mycolicibacterium)
Projected from a reference pathway through KEGG orthologs, so not all of it need apply to this organism.
Class: Pathway map

[Cobalamin biosynthesis, cobyrinate a,c-diamide => cobalamin (module M00122, complete in this genome)]
1. Cob(II)yrinate a,c diamide => Adenosyl cobyrinate a,c diamide. 2 ATP + 2 Cob(II)yrinate a,c diamide + [Reduced NADPH---hemoprotein reductase] <=> 2 Triphosphate + 2 Adenosyl cobyrinate a,c diamide + [Oxidized NADPH---hemoprotein reductase] (R12184, EC 2.5.1.17). Catalysed by cob(I)alamin adenosyltransferase: MI149_22285; cob(I)alamin adenosyltransferase: cobO (MI149_11795).
2. Adenosyl cobyrinate a,c diamide => Adenosyl cobyrinate hexaamide. Adenosyl cobyrinate a,c diamide + 4 L-Glutamine + 4 ATP + 4 H2O <=> Adenosyl cobyrinate hexaamide + 4 L-Glutamate + 4 Orthophosphate + 4 ADP (R05225, EC 6.3.5.10). Catalysed by adenosylcobyric acid synthase: MI149_11555.
3. Adenosyl cobyrinate hexaamide => Adenosyl cobinamide. ATP + Adenosyl cobyrinate hexaamide + (R)-1-Aminopropan-2-ol <=> ADP + Orthophosphate + Adenosyl cobinamide (R07302, EC 6.3.1.10). Catalysed by adenosylcobinamide-phosphate synthase: MI149_19290.
4. Adenosyl cobinamide => Adenosyl cobinamide phosphate. Adenosyl cobinamide + ATP <=> Adenosyl cobinamide phosphate + ADP (R05221, EC 2.7.1.156). Catalysed by adenosylcobinamide kinase / adenosylcobinamide-phosphate guanylyltransferase: MI149_19045. Alternatively: Adenosyl cobinamide + GTP <=> Adenosyl cobinamide phosphate + GDP (R06558, EC 2.7.1.156). Catalysed by adenosylcobinamide kinase / adenosylcobinamide-phosphate guanylyltransferase: MI149_19045.
Alternative to steps 3-4: Adenosyl cobyrinate hexaamide => Adenosyl cobinamide phosphate. Adenosyl cobyrinate hexaamide + D-1-Aminopropan-2-ol O-phosphate + ATP <=> Adenosyl cobinamide phosphate + ADP + Orthophosphate (R06529, EC 6.3.1.10). Catalysed by adenosylcobinamide-phosphate synthase: MI149_19290.
5. Adenosyl cobinamide phosphate => Adenosine-GDP-cobinamide. Adenosyl cobinamide phosphate + GTP <=> Adenosine-GDP-cobinamide + Diphosphate (R05222, EC 2.7.7.62). Catalysed by adenosylcobinamide kinase / adenosylcobinamide-phosphate guanylyltransferase: MI149_19045.
6. New starting compound: Dimethylbenzimidazole => N1-(5-Phospho-alpha-D-ribosyl)-5,6-dimethylbenzimidazole. Nicotinate D-ribonucleotide + Dimethylbenzimidazole <=> Nicotinate + N1-(5-Phospho-alpha-D-ribosyl)-5,6-dimethylbenzimidazole + H+ (R04148, EC 2.4.2.21). Catalysed by nicotinate-nucleotide--dimethylbenzimidazole phosphoribosyltransferase: cobT (MI149_19050).
7. N1-(5-Phospho-alpha-D-ribosyl)-5,6-dimethylbenzimidazole => alpha-Ribazole. N1-(5-Phospho-alpha-D-ribosyl)-5,6-dimethylbenzimidazole + H2O <=> alpha-Ribazole + Orthophosphate (R04594, EC 3.1.3.73). Catalysed by ribonuclease H / adenosylcobalamin/alpha-ribazole phosphatase: MI149_19260.
8. Adenosine-GDP-cobinamide + alpha-Ribazole => Cobamide coenzyme. Cobamide coenzyme + GMP <=> Adenosine-GDP-cobinamide + alpha-Ribazole (R05223, EC 2.7.8.26). Catalysed by adenosylcobinamide-GDP ribazoletransferase: MI149_19055.

[Heme biosynthesis, bacteria, glutamyl-tRNA => coproporphyrin III => heme (module M00926, complete in this genome)]
1. L-Glutamyl-tRNA(Glu) => (S)-4-Amino-5-oxopentanoate. L-Glutamyl-tRNA(Glu) + NADPH + H+ <=> (S)-4-Amino-5-oxopentanoate + tRNA(Glu) + NADP+ (R04109, EC 1.2.1.70). Catalysed by glutamyl-tRNA reductase: MI149_04315.
2. (S)-4-Amino-5-oxopentanoate => 5-Aminolevulinate. 5-Aminolevulinate <=> (S)-4-Amino-5-oxopentanoate (R02272, EC 5.4.3.8). Catalysed by glutamate-1-semialdehyde 2,1-aminomutase: hemL (MI149_04415).
3. 5-Aminolevulinate => Porphobilinogen. 2 5-Aminolevulinate <=> Porphobilinogen + 2 H2O (R00036, EC 4.2.1.24). Catalysed by porphobilinogen synthase: hemB (MI149_04330).
4. Porphobilinogen => Hydroxymethylbilane. 4 Porphobilinogen + H2O <=> Hydroxymethylbilane + 4 Ammonia (R00084, EC 2.5.1.61). Catalysed by hydroxymethylbilane synthase: hemC (MI149_04320).
5. Hydroxymethylbilane => Uroporphyrinogen III. Hydroxymethylbilane <=> Uroporphyrinogen III + H2O (R03165, EC 4.2.1.75). Catalysed by uroporphyrinogen-III synthase: MI149_14505; uroporphyrinogen III methyltransferase / synthase: MI149_04325.
6. Uroporphyrinogen III => Coproporphyrinogen III. Uroporphyrinogen III <=> Coproporphyrinogen III + 4 CO2 (R03197, EC 4.1.1.37). Catalysed by uroporphyrinogen decarboxylase: hemE (MI149_12545).
7. Coproporphyrinogen III => Coproporphyrin III. Coproporphyrinogen III + 3 Oxygen <=> Coproporphyrin III + 3 Hydrogen peroxide (R04178, EC 1.3.3.15). Catalysed by protoporphyrinogen/coproporphyrinogen III oxidase: MI149_12550.
8. Coproporphyrin III => Fe-coproporphyrin III. Fe-coproporphyrin III + 2 H+ <=> Coproporphyrin III + Fe2+ (R11329, EC 4.99.1.9). Catalysed by protoporphyrin/coproporphyrin ferrochelatase: MI149_14250.
9. Fe-coproporphyrin III => Heme. Fe-coproporphyrin III + 2 Hydrogen peroxide <=> Heme + 2 CO2 + 4 H2O (R11522, EC 1.3.98.5). Catalysed by hydrogen peroxide-dependent heme synthase: MI149_12555.

[Siroheme biosynthesis, glutamyl-tRNA => siroheme (module M00846, complete in this genome)]
1. L-Glutamyl-tRNA(Glu) => (S)-4-Amino-5-oxopentanoate. Reaction R04109 (MI149_04315), as in step 1 of module M00926.
2. (S)-4-Amino-5-oxopentanoate => 5-Aminolevulinate. Reaction R02272 (hemL), as in step 2 of module M00926.
3. 5-Aminolevulinate => Porphobilinogen. Reaction R00036 (hemB), as in step 3 of module M00926.
4. Porphobilinogen => Hydroxymethylbilane. Reaction R00084 (hemC), as in step 4 of module M00926.
5. Hydroxymethylbilane => Uroporphyrinogen III. Reaction R03165 (MI149_14505, MI149_04325), as in step 5 of module M00926.
6. Uroporphyrinogen III => Precorrin 2. 2 S-Adenosyl-L-methionine + Uroporphyrinogen III <=> 2 S-Adenosyl-L-homocysteine + Precorrin 2 (R03194, EC 2.1.1.107). Catalysed by uroporphyrin-III C-methyltransferase / precorrin-2 dehydrogenase / sirohydrochlorin ferrochelatase: cobA (MI149_11805); uroporphyrinogen III methyltransferase / synthase: MI149_04325.
7. Precorrin 2 => Sirohydrochlorin. Precorrin 2 + NAD+ <=> Sirohydrochlorin + NADH + H+ (R03947, EC 1.3.1.76). Catalysed by uroporphyrin-III C-methyltransferase / precorrin-2 dehydrogenase / sirohydrochlorin ferrochelatase: cobA.
8. Sirohydrochlorin => Siroheme. Siroheme + 2 H+ <=> Fe2+ + Sirohydrochlorin (R02864, EC 4.99.1.4). Catalysed by uroporphyrin-III C-methyltransferase / precorrin-2 dehydrogenase / sirohydrochlorin ferrochelatase: cobA.

[Pyrimidine ribonucleotide biosynthesis, UMP => UDP/UTP,CDP/CTP (module M00052, complete in this genome)]
1. UMP <=> UDP. ATP + UMP <=> ADP + UDP (R00158, EC 2.7.4.22). Catalysed by uridylate kinase: pyrH (MI149_11450).
2. UDP <=> UTP. ATP + UDP <=> ADP + UTP (R00156, EC 2.7.4.6). Catalysed by nucleoside-diphosphate kinase: ndk (MI149_20445).
3. UTP => CTP. ATP + UTP + Ammonia <=> ADP + Orthophosphate + CTP (R00571, EC 6.3.4.2). Catalysed by CTP synthase: MI149_17805. Alternatively: ATP + UTP + L-Glutamine + H2O <=> ADP + Orthophosphate + CTP + L-Glutamate (R00573, EC 6.3.4.2). Catalysed by CTP synthase: MI149_17805.
4. CTP <=> CDP. ATP + CDP <=> ADP + CTP (R00570, EC 2.7.4.6). Catalysed by nucleoside-diphosphate kinase: ndk.

[NAD biosynthesis, aspartate => quinolinate => NAD (module M00115, complete in this genome)]
1. L-Aspartate => Iminoaspartate. L-Aspartate + Oxygen <=> Iminoaspartate + Hydrogen peroxide (R00481, EC 1.4.3.16). Catalysed by L-aspartate oxidase: MI149_14615.
2. Iminoaspartate => Quinolinate. Quinolinate + 2 H2O + Orthophosphate <=> Iminoaspartate + Glycerone phosphate (R04292, EC 2.5.1.72). Catalysed by quinolinate synthase: nadA (MI149_14610).
3. Quinolinate => Nicotinate D-ribonucleotide. Nicotinate D-ribonucleotide + Diphosphate + CO2 <=> Quinolinate + 5-Phospho-alpha-D-ribose 1-diphosphate (R03348, EC 2.4.2.19). Catalysed by nicotinate-nucleotide pyrophosphorylase (carboxylating): nadC (MI149_14620).
4. Nicotinate D-ribonucleotide => Deamino-NAD+. ATP + Nicotinate D-ribonucleotide <=> Diphosphate + Deamino-NAD+ (R03005, EC 2.7.7.18). Catalysed by nicotinate-nucleotide adenylyltransferase: nadD (MI149_20300).
5. Deamino-NAD+ => NAD+. ATP + Deamino-NAD+ + L-Glutamine + H2O <=> AMP + Diphosphate + NAD+ + L-Glutamate (R00257, EC 6.3.5.1). Catalysed by NAD+ synthase (glutamine-hydrolysing): MI149_20395.

[Pantothenate biosynthesis, valine/L-aspartate => pantothenate (module M00119, complete in this genome)]
1. L-Valine <=> 3-Methyl-2-oxobutanoic acid. L-Valine + 2-Oxoglutarate <=> 3-Methyl-2-oxobutanoic acid + L-Glutamate (R01214, EC 2.6.1.42). Catalysed by branched-chain amino acid aminotransferase: MI149_04800, MI149_19065.
2. 3-Methyl-2-oxobutanoic acid => 2-Dehydropantoate. 5,10-Methylenetetrahydrofolate + 3-Methyl-2-oxobutanoic acid + H2O <=> Tetrahydrofolate + 2-Dehydropantoate (R01226, EC 2.1.2.11). Catalysed by 3-methyl-2-oxobutanoate hydroxymethyltransferase: panB (MI149_19185).
3. 2-Dehydropantoate => (R)-Pantoate. (R)-Pantoate + NADP+ <=> 2-Dehydropantoate + NADPH + H+ (R02472, EC 1.1.1.169). Catalysed by 2-dehydropantoate 2-reductase: MI149_00540, MI149_13390.
4. New starting compound: L-Aspartate => beta-Alanine. L-Aspartate <=> beta-Alanine + CO2 (R00489, EC 4.1.1.11). Catalysed by aspartate 1-decarboxylase: MI149_26560.
5. (R)-Pantoate + beta-Alanine => Pantothenate. ATP + (R)-Pantoate + beta-Alanine <=> AMP + Diphosphate + Pantothenate (R02473, EC 6.3.2.1). Catalysed by pantoate--beta-alanine ligase: panC (MI149_26565).

[Coenzyme A biosynthesis, pantothenate => CoA (module M00120, complete in this genome)]
1. Pantothenate => D-4'-Phosphopantothenate. ATP + Pantothenate <=> ADP + D-4'-Phosphopantothenate (R03018, EC 2.7.1.33). Catalysed by type I pantothenate kinase: coaA (MI149_06625); type III pantothenate kinase: MI149_26555.
2. D-4'-Phosphopantothenate => (R)-4'-Phosphopantothenoyl-L-cysteine. CTP + D-4'-Phosphopantothenate + L-Cysteine <=> CMP + Diphosphate + (R)-4'-Phosphopantothenoyl-L-cysteine (R04231, EC 6.3.2.5). Catalysed by phosphopantothenoylcysteine decarboxylase / phosphopantothenate---cysteine ligase: coaBC (MI149_13835).
3. (R)-4'-Phosphopantothenoyl-L-cysteine => Pantetheine 4'-phosphate. (R)-4'-Phosphopantothenoyl-L-cysteine <=> Pantetheine 4'-phosphate + CO2 (R03269, EC 4.1.1.36). Catalysed by phosphopantothenoylcysteine decarboxylase / phosphopantothenate---cysteine ligase: coaBC.
4. Pantetheine 4'-phosphate => Dephospho-CoA. ATP + Pantetheine 4'-phosphate <=> Diphosphate + Dephospho-CoA (R03035, EC 2.7.7.3). Catalysed by pantetheine-phosphate adenylyltransferase: coaD (MI149_11125).
5. Dephospho-CoA => CoA. ATP + Dephospho-CoA <=> ADP + CoA (R00130, EC 2.7.1.24). Catalysed by dephospho-CoA kinase: coaE (MI149_18280).

[Biotin biosynthesis, pimeloyl-ACP/CoA => biotin (module M00123, complete in this genome)]
1. Pimeloyl-[acyl-carrier protein] => 8-Amino-7-oxononanoate. Pimeloyl-[acyl-carrier protein] + L-Alanine <=> 8-Amino-7-oxononanoate + Acyl-carrier protein + CO2 (R10124, EC 2.3.1.47). Catalysed by 8-amino-7-oxononanoate synthase: MI149_14560.
2. New starting compound: Pimeloyl-CoA => 8-Amino-7-oxononanoate. Pimeloyl-CoA + L-Alanine <=> 8-Amino-7-oxononanoate + CoA + CO2 (R03210, EC 2.3.1.47). Catalysed by 8-amino-7-oxononanoate synthase: MI149_14560.
3. 8-Amino-7-oxononanoate => 7,8-Diaminononanoate. S-Adenosyl-L-methionine + 8-Amino-7-oxononanoate <=> S-Adenosyl-4-methylthio-2-oxobutanoate + 7,8-Diaminononanoate (R03231, EC 2.6.1.62). Catalysed by adenosylmethionine---8-amino-7-oxononanoate aminotransferase: MI149_14555.
4. 7,8-Diaminononanoate => Dethiobiotin. ATP + 7,8-Diaminononanoate + CO2 <=> ADP + Orthophosphate + Dethiobiotin (R03182, EC 6.3.3.3). Catalysed by dethiobiotin synthetase: bioD (MI149_14565).
5. Dethiobiotin => Biotin. Dethiobiotin + Sulfur donor + 2 S-Adenosyl-L-methionine + 2 e- + 2 H+ <=> Biotin + 2 L-Methionine + 2 5'-Deoxyadenosine (R01078, EC 2.8.1.6). Catalysed by biotin synthase: bioB (MI149_14585).

[Adenine ribonucleotide biosynthesis, IMP => ADP,ATP (module M00049, complete in this genome)]
1. IMP => N6-(1,2-Dicarboxyethyl)-AMP. GTP + IMP + L-Aspartate <=> GDP + Orthophosphate + N6-(1,2-Dicarboxyethyl)-AMP (R01135, EC 6.3.4.4). Catalysed by adenylosuccinate synthase: MI149_03390.
2. N6-(1,2-Dicarboxyethyl)-AMP => AMP. N6-(1,2-Dicarboxyethyl)-AMP <=> Fumarate + AMP (R01083, EC 4.3.2.2). Catalysed by adenylosuccinate lyase: purB (MI149_25585).
3. AMP => ADP. ATP + AMP <=> 2 ADP (R00127, EC 2.7.4.3). Catalysed by adenylate kinase: MI149_06060.
4. ADP => ATP. ATP + NDP <=> ADP + Nucleoside triphosphate (R00331, EC 2.7.4.6). Catalysed by nucleoside-diphosphate kinase: ndk.

[Lipoic acid biosynthesis, plants and bacteria, octanoyl-ACP => dihydrolipoyl-E2/H (module M00881, complete in this genome)]
1. Octanoyl-[acp] => [Lipoyl-carrier protein E2]-N6-octanoyl-L-lysine. Octanoyl-[acp] + Lipoyl-carrier protein E2 <=> [Lipoyl-carrier protein E2]-N6-octanoyl-L-lysine + Acyl-carrier protein (R12427, EC 2.3.1.181). Catalysed by lipoyl(octanoyl) transferase: lipB (MI149_19100).
2. [Lipoyl-carrier protein E2]-N6-octanoyl-L-lysine => Enzyme N6-(dihydrolipoyl)lysine. [Lipoyl-carrier protein E2]-N6-octanoyl-L-lysine + [Fe-S] cluster scaffold protein carrying a [4Fe-4S]2+ cluster + 2 S-Adenosyl-L-methionine + 2 Reduced [2Fe-2S] ferredoxin + 8 H+ <=> Enzyme N6-(dihydrolipoyl)lysine + [Fe-S] cluster scaffold protein + 2 Hydrogen sulfide + 4 Fe2+ + 2 L-Methionine + 2 5'-Deoxyadenosine + 2 Oxidized [2Fe-2S] ferredoxin (R12423, EC 2.8.1.8). Catalysed by lipoyl synthase: lipA (MI149_19105).
3. From the substrate of step 1: Octanoyl-[acp] => [Glycine cleavage system H]-N6-octanoyl-L-lysine. Octanoyl-[acp] + Glycine cleavage system H <=> [Glycine cleavage system H]-N6-octanoyl-L-lysine + Acyl-carrier protein (R12428, EC 2.3.1.181). Catalysed by lipoyl(octanoyl) transferase: lipB.
4. [Glycine cleavage system H]-N6-octanoyl-L-lysine => Dihydrolipoylprotein. [Glycine cleavage system H]-N6-octanoyl-L-lysine + [Fe-S] cluster scaffold protein carrying a [4Fe-4S]2+ cluster + 2 S-Adenosyl-L-methionine + 2 Reduced [2Fe-2S] ferredoxin + 8 H+ <=> Dihydrolipoylprotein + [Fe-S] cluster scaffold protein + 2 Hydrogen sulfide + 4 Fe2+ + 2 L-Methionine + 2 5'-Deoxyadenosine + 2 Oxidized [2Fe-2S] ferredoxin (R12424, EC 2.8.1.8). Catalysed by lipoyl synthase: lipA.

[Cobalamin biosynthesis, aerobic, uroporphyrinogen III => precorrin 2 => cobyrinate a,c-diamide (module M00925, partly present)]
1. Uroporphyrinogen III => Precorrin 2. Reaction R03194 (cobA, MI149_04325), as in step 6 of module M00846.
2. Precorrin 2 => Precorrin 3A. S-Adenosyl-L-methionine + Precorrin 2 <=> S-Adenosyl-L-homocysteine + Precorrin 3A + H+ (R03948, EC 2.1.1.130). Catalysed by precorrin-2 C20-methyltransferase / precorrin-3B C17-methyltransferase: MI149_14925.
3. Precorrin 3A => Precorrin 3B. Precorrin 3A + Oxygen + NADH + H+ <=> Precorrin 3B + NAD+ + H2O (R05217, EC 1.14.13.83). Catalysed by precorrin-3B synthase: cobG (MI149_14935).
4. Precorrin 3B => Precorrin 4. S-Adenosyl-L-methionine + Precorrin 3B <=> S-Adenosyl-L-homocysteine + Precorrin 4 (R05180, EC 2.1.1.131). Catalysed by precorrin-2 C20-methyltransferase / precorrin-3B C17-methyltransferase: MI149_14925.
5. Precorrin 4 => Precorrin 5. S-Adenosyl-L-methionine + Precorrin 4 <=> S-Adenosyl-L-homocysteine + Precorrin 5 (R05181, EC 2.1.1.133). Catalysed by precorrin-4/cobalt-precorrin-4 C11-methyltransferase: cobM (MI149_14910).
6. Precorrin 5 => Precorrin 6X. Precorrin 6X + Acetate + S-Adenosyl-L-homocysteine <=> Precorrin 5 + S-Adenosyl-L-methionine + H2O (R05219, EC 2.1.1.152). Catalysed by precorrin-6A synthase: cobF (MI149_24245).
7. Precorrin 6X => Precorrin 6Y. Precorrin 6Y + NADP+ <=> Precorrin 6X + NADPH + H+ (R05150, EC 1.3.1.54). Catalysed by precorrin-6A/cobalt-precorrin-6A reductase: MI149_14915.
8. Precorrin 6Y => Precorrin 8X. 2 S-Adenosyl-L-methionine + Precorrin 6Y <=> 2 S-Adenosyl-L-homocysteine + Precorrin 8X + CO2 (R05149, EC 2.1.1.132). Catalysed by precorrin-6B C5,15-methyltransferase / cobalt-precorrin-6B C5,C15-methyltransferase: cbiE (MI149_14905).
9. Precorrin 8X <=> Hydrogenobyrinate (R05177, EC 5.4.99.61). Catalysed by precorrin-8X/cobalt-precorrin-8 methylmutase: MI149_14930.
10. Hydrogenobyrinate => Hydrogenobyrinate a,c diamide. Hydrogenobyrinate + 2 L-Glutamine + 2 ATP + 2 H2O <=> Hydrogenobyrinate a,c diamide + 2 Orthophosphate + 2 L-Glutamate + 2 ADP (R05224, EC 6.3.5.9). Catalysed by cobyrinic acid a,c-diamide synthase: MI149_11800.
11. Hydrogenobyrinate a,c diamide => Cob(II)yrinate a,c diamide. Hydrogenobyrinate a,c diamide + Cobalt ion + ATP + H2O <=> Cob(II)yrinate a,c diamide + Orthophosphate + ADP + H+ (R05227, EC 6.6.1.2). Catalysed by cobaltochelatase CobN: cobN (MI149_14985).

[Heme biosynthesis, plants and bacteria, glutamate => heme (module M00121, partly present)]
1. L-Glutamate => L-Glutamyl-tRNA(Glu). tRNA(Glu) + L-Glutamate + ATP <=> L-Glutamyl-tRNA(Glu) + Diphosphate + AMP (R05578, EC 6.1.1.17). Catalysed by glutamyl-tRNA synthetase: gltX (MI149_10960), gluQRS (MI149_27510).
2. L-Glutamyl-tRNA(Glu) => (S)-4-Amino-5-oxopentanoate. Reaction R04109 (MI149_04315), as in step 1 of module M00926.
3. (S)-4-Amino-5-oxopentanoate => 5-Aminolevulinate. Reaction R02272 (hemL), as in step 2 of module M00926.
4. 5-Aminolevulinate => Porphobilinogen. Reaction R00036 (hemB), as in step 3 of module M00926.
5. Porphobilinogen => Hydroxymethylbilane. Reaction R00084 (hemC), as in step 4 of module M00926.
6. Hydroxymethylbilane => Uroporphyrinogen III. Reaction R03165 (MI149_14505, MI149_04325), as in step 5 of module M00926.
7. Uroporphyrinogen III => Coproporphyrinogen III. Reaction R03197 (hemE), as in step 6 of module M00926.
8. Coproporphyrinogen III => Protoporphyrinogen IX. Reaction R03220 or R06895. No gene is listed for this step.
9. Protoporphyrinogen IX => Protoporphyrin. Protoporphyrinogen IX + 3 Oxygen <=> Protoporphyrin + 3 Hydrogen peroxide (R03222, EC 1.3.3.4). Catalysed by protoporphyrinogen/coproporphyrinogen III oxidase: MI149_12550.
10. Protoporphyrin => Heme. Protoporphyrin + Fe2+ <=> Heme + 2 H+ (R00310, EC 4.98.1.1). Catalysed by protoporphyrin/coproporphyrin ferrochelatase: MI149_14250.

[Riboflavin biosynthesis, plants and bacteria, GTP => riboflavin/FMN/FAD (module M00125, partly present)]
1. GTP => 2,5-Diamino-6-(5-phospho-D-ribosylamino)pyrimidin-4(3H)-one. GTP + 4 H2O <=> Formate + 2,5-Diamino-6-(5-phospho-D-ribosylamino)pyrimidin-4(3H)-one + 2 Orthophosphate (R00425, EC 3.5.4.25). Catalysed by 3,4-dihydroxy 2-butanone 4-phosphate synthase / GTP cyclohydrolase II: MI149_02405, MI149_13975.
2. 2,5-Diamino-6-(5-phospho-D-ribosylamino)pyrimidin-4(3H)-one => 5-Amino-6-(5'-phosphoribosylamino)uracil. 2,5-Diamino-6-(5-phospho-D-ribosylamino)pyrimidin-4(3H)-one + H2O <=> 5-Amino-6-(5'-phosphoribosylamino)uracil + Ammonia (R03459, EC 3.5.4.26). Catalysed by diaminohydroxyphosphoribosylaminopyrimidine deaminase / 5-amino-6-(5-phosphoribosylamino)uracil reductase: ribD (MI149_13920).
3. 5-Amino-6-(5'-phosphoribosylamino)uracil => 5-Amino-6-(5'-phospho-D-ribitylamino)uracil. 5-Amino-6-(5'-phospho-D-ribitylamino)uracil + NADP+ <=> 5-Amino-6-(5'-phosphoribosylamino)uracil + NADPH + H+ (R03458, EC 1.1.1.193). Catalysed by diaminohydroxyphosphoribosylaminopyrimidine deaminase / 5-amino-6-(5-phosphoribosylamino)uracil reductase: ribD.
4. 5-Amino-6-(5'-phospho-D-ribitylamino)uracil => 5-Amino-6-(1-D-ribitylamino)uracil. Reaction R07280. No gene is listed for this step.
5. New starting compound: D-Ribulose 5-phosphate => L-3,4-Dihydroxybutan-2-one 4-phosphate. D-Ribulose 5-phosphate <=> L-3,4-Dihydroxybutan-2-one 4-phosphate + Formate (R07281, EC 4.1.99.12). Catalysed by 3,4-dihydroxy 2-butanone 4-phosphate synthase / GTP cyclohydrolase II: MI149_02405, MI149_13975.
6. 5-Amino-6-(1-D-ribitylamino)uracil + L-3,4-Dihydroxybutan-2-one 4-phosphate => 6,7-Dimethyl-8-(D-ribityl)lumazine. 5-Amino-6-(1-D-ribitylamino)uracil + L-3,4-Dihydroxybutan-2-one 4-phosphate <=> 6,7-Dimethyl-8-(D-ribityl)lumazine + 2 H2O + Orthophosphate (R04457, EC 2.5.1.78). Catalysed by 6,7-dimethyl-8-ribityllumazine synthase: ribH (MI149_13980).
7. 6,7-Dimethyl-8-(D-ribityl)lumazine => Riboflavin. 2 6,7-Dimethyl-8-(D-ribityl)lumazine <=> Riboflavin + 5-Amino-6-(1-D-ribitylamino)uracil (R00066, EC 2.5.1.9). Catalysed by riboflavin synthase: MI149_13955.
8. Riboflavin => FMN. ATP + Riboflavin <=> ADP + FMN (R00549, EC 2.7.1.26). Catalysed by riboflavin kinase / FMN adenylyltransferase: MI149_11955.
9. FMN => FAD. ATP + FMN <=> Diphosphate + FAD (R00161, EC 2.7.7.2). Catalysed by riboflavin kinase / FMN adenylyltransferase: MI149_11955.

[Menaquinone biosynthesis, chorismate (+ polyprenyl-PP) => menaquinol (module M00116, partly present)]
1. Chorismate <=> Isochorismate. Reaction R01717. No gene is listed for this step.
2. Isochorismate => 2-Succinyl-5-enolpyruvyl-6-hydroxy-3-cyclohexene-1-carboxylate. Isochorismate + 2-Oxoglutarate <=> 2-Succinyl-5-enolpyruvyl-6-hydroxy-3-cyclohexene-1-carboxylate + CO2 (R08165, EC 2.2.1.9). Catalysed by 2-succinyl-5-enolpyruvyl-6-hydroxy-3-cyclohexene-1-carboxylate synthase: menD (MI149_04680).
3. 2-Succinyl-5-enolpyruvyl-6-hydroxy-3-cyclohexene-1-carboxylate => (1R,6R)-6-Hydroxy-2-succinylcyclohexa-2,4-diene-1-carboxylate. Reaction R08166. No gene is listed for this step.
4. (1R,6R)-6-Hydroxy-2-succinylcyclohexa-2,4-diene-1-carboxylate => 2-Succinylbenzoate. 2-Succinylbenzoate + H2O <=> (1R,6R)-6-Hydroxy-2-succinylcyclohexa-2,4-diene-1-carboxylate (R04031, EC 4.2.1.113). Catalysed by o-succinylbenzoate synthase: MI149_04635, MI149_16240.
